One subsystem of SRR9220803.asm1 (Gibbons-Lab/2021_microbiome_course_data), a genome-scale metabolic model of an organism or community that the file does not name: 7 reactions and 4 genes.
The model file names no subsystems; reactions are grouped by the subsystem or pathway that their identifiers have in BiGG, VMH, KEGG or MetaCyc, so a group may be only a fragment of its pathway.

reaction | equation | compartment | EC | gene rule | PMID
Alkaline phosphatase | Dihydroxyacetone phosphate + H2O -> Dihydroxyacetone + Phosphate | cytosol | - | k141_24_21 | -
Glycerate kinase | ATP + (R)-Glycerate -> 3-Phospho-D-glycerate + ADP + H+ | cytosol | - | k141_22_26 | -
Glycerophosphodiester phosphodiesterase (Glycerophosphocholine) | Sn-Glycero-3-phosphocholine + H2O -> Choline + Glycerol 3-phosphate + H+ | extracellular space | - | k141_19_46 | -
Glycerophosphodiester phosphodiesterase (Glycerophosphoethanolamine) | Glycerophosphoglycerol + H2O -> Glycerol 3-phosphate + Glycerol + H+ | extracellular space | - | k141_19_46 | -
Glycerophosphodiester phosphodiesterase (Glycerophosphoserine) | Glycerophosphoserine + H2O -> Glycerol 3-phosphate + H+ + L-Serine | extracellular space | - | k141_19_46 | -
Glycerophosphodiester phosphodiesterase (Glycerophosphoglycerol) | Glycerophosphoglycerol [extracellular space] + H2O [cytosol] -> Glycerol 3-phosphate [cytosol] + Glycerol [cytosol] + H+ [cytosol] | several | - | k141_19_46 | -
NAD diphosphatase, peroxisomal | H2O + Nicotinamide adenine dinucleotide <-> AMP + NMN + 2 H+ | cytosol | - | k141_12_64 | -

Subsystem: Lipid Metabolism